De Novo Triacylglycerol Biosynthesis TG(10:0/a-17:0/i-19:0) (SMP0032004, PW032903)

Organism: Homo sapiens
Category: Metabolic

Summary
A triglyceride (TG, triacylglycerol, TAG, or triacylglyceride) is an ester derived from glycerol and three fatty acids. Triglycerides are the main constituents of body fat in humans and other animals, as well as vegetable fat. They are also present in the blood to enable the bidirectional transference of adipose fat and blood glucose from the liver, and are a major component of human skin oils. (Wikipedia) De novo biosynthesis of triglycerides is also known as the phosphatidic acid pathway, and it is mainly associated with the liver and adipose tissue. All membrane-localized enzymes are coloured dark green in the image. First, dihydroxyacetone phosphate (or glycerone phosphate) from glycolysis is used by the cytosolic enzyme glycerol-3-phosphate dehydrogenase [NAD(+)] to synthesize sn-glycerol 3-phosphate. Second, the mitochondrial outer membrane enzyme glycerol-3-phosphate acyltransferase esterifies an acyl-group to the sn-1 position of sn-glycerol 3-phosphate to form 1-acyl-sn-glycerol 3-phosphate (lysophosphatidic acid or LPA). The next three steps are localized to the endoplasmic reticulum membrane. The enzyme 1-acyl-sn-glycerol-3-phosphate acyltransferase converts LPA into phosphatidic acid (1,2-diacyl-sn-glycerol 3-phosphate) by esterifying an acyl-group to the sn-2 position of the glycerol backbone. Next, magnesium-dependent phosphatidate phosphatase catalyzes the conversion of phosphatidic acid into diacylglycerol. Last, the enzyme diacylglycerol O-acyltransferase synthesizes triacylglycerol from diacylglycerol and a fatty acyl-CoA.

Proteins
Glycerol-3-phosphate acyltransferase 1, mitochondrial (GPAM, Q9HCL2); Glycerol-3-phosphate dehydrogenase [NAD(+)], cytoplasmic (GPD1, P21695); 1-acyl-sn-glycerol-3-phosphate acyltransferase alpha (AGPAT1, Q99943); Diacylglycerol O-acyltransferase 1 (DGAT1, O75907); Phosphatidate phosphatase LPIN1 (LPIN1, Q14693)

Metabolites
Anteisoheptadecanoyl-CoA; Coenzyme A; DG(10:0/a-17:0/0:0); Decanoyl-CoA; Dihydroxyacetone phosphate; Glycerol 3-phosphate; Hydrogen Ion; Isononadecanoyl-CoA; LPA(10:0/0:0); NAD; NADH; PA(10:0/a-17:0); Phosphate; TG(10:0/a-17:0/i-19:0); Water

Reactions and transport
1. NADH + Dihydroxyacetone phosphate + Hydrogen Ion => NAD + Glycerol 3-phosphate; enzyme: Glycerol-3-phosphate dehydrogenase [NAD(+)], cytoplasmic (GPD1)
2. Decanoyl-CoA + Glycerol 3-phosphate => Coenzyme A + LPA(10:0/0:0); enzyme: Glycerol-3-phosphate acyltransferase 1, mitochondrial (GPAM)
3. Anteisoheptadecanoyl-CoA + LPA(10:0/0:0) => Coenzyme A + PA(10:0/a-17:0); enzyme: 1-acyl-sn-glycerol-3-phosphate acyltransferase alpha (AGPAT1)
4. PA(10:0/a-17:0) + Water => DG(10:0/a-17:0/0:0) + Phosphate; enzyme: Phosphatidate phosphatase LPIN1 (LPIN1)
5. Isononadecanoyl-CoA + DG(10:0/a-17:0/0:0) => Coenzyme A + TG(10:0/a-17:0/i-19:0); enzyme: Diacylglycerol O-acyltransferase 1 (DGAT1)

Linked pathways
Glycolysis via Dihydroxyacetone phosphate

References
PMID 18238778, PMID 21873652, PMID 16214399, PMID 8944226, PMID 24549054, PMID 7772607, PMID 14702039, PMID 17974005